2702.478 (emmamglass/bacterialvaginosis_interactions): Chloroalkane and chloroalkene degradation
Organism: Gardnerella vaginalis
3 reactions and 3 genes.
The model file names no subsystems; reactions are grouped by the subsystem or pathway that their identifiers have in BiGG, VMH, KEGG or MetaCyc, so a group may be only a fragment of its pathway.
The model names genes by KEGG entries, such as cyp:PCC8801_1785. These are probably homologs, not this organism's own genes.

reaction | equation | compartment | EC | gene rule | PMID
rxn06926_c: Reduced Ferredoxin:Acetylene Oxidoreductase (Atp-Hydrolysing) | Ethyne + H2O + ATP + H+ + Reducedferredoxin ⇌ Ethylene + ADP + Phosphate + Oxidizedferredoxin | cytosol | 1.18.6.1 | cyp:PCC8801_1785 | -
rxn14089_c: cis-3-Chloro-2-propene-1-ol:NAD+ oxidoreductase | cis-3-Chloro-2-propene-1-ol + NAD ⇌ cis-3-Chloroallyl aldehyde + NADH + H+ | cytosol | 1.1.1.1 | gvh:HMPREF9231_0240 or gvg:HMPREF0421_20841 | -
rxn04782_c: rxn04782 | H+ + 3-Oxopropanoate ⇌ CO2 + Acetaldehyde | cytosol | 4.1.1.- | - | -